# De Novo Triacylglycerol Biosynthesis TG(i-22:0/10:0/22:0) (SMP0041590, PW042494)

Organism: Homo sapiens
Category: Metabolic

## Reactions and transport
1. NADH + Dihydroxyacetone phosphate + Hydrogen Ion => NAD + Glycerol 3-phosphate; catalysed by Glycerol-3-phosphate dehydrogenase [NAD(+)], cytoplasmic (GPD1)
2. Isodocosanoyl-CoA + Glycerol 3-phosphate => Coenzyme A + LPA(i-22:0/0:0); catalysed by Glycerol-3-phosphate acyltransferase 1, mitochondrial (GPAM)
3. LPA(i-22:0/0:0) + Decanoyl-CoA => Coenzyme A + PA(i-22:0/10:0); catalysed by 1-acyl-sn-glycerol-3-phosphate acyltransferase alpha (AGPAT1)
4. PA(i-22:0/10:0) + Water => DG(i-22:0/10:0/0:0) + Phosphate; catalysed by Phosphatidate phosphatase LPIN1 (LPIN1)
5. Docosanoyl-CoA + DG(i-22:0/10:0/0:0) => Coenzyme A + TG(i-22:0/10:0/22:0); catalysed by Diacylglycerol O-acyltransferase 1 (DGAT1)

## Linked pathways
Glycolysis via Dihydroxyacetone phosphate

## Proteins
Glycerol-3-phosphate acyltransferase 1, mitochondrial (GPAM, Q9HCL2); Glycerol-3-phosphate dehydrogenase [NAD(+)], cytoplasmic (GPD1, P21695); 1-acyl-sn-glycerol-3-phosphate acyltransferase alpha (AGPAT1, Q99943); Diacylglycerol O-acyltransferase 1 (DGAT1, O75907); Phosphatidate phosphatase LPIN1 (LPIN1, Q14693)

## Metabolites
Coenzyme A; DG(i-22:0/10:0/0:0); Decanoyl-CoA; Dihydroxyacetone phosphate; Docosanoyl-CoA; Glycerol 3-phosphate; Hydrogen Ion; Isodocosanoyl-CoA; LPA(i-22:0/0:0); NAD; NADH; PA(i-22:0/10:0); Phosphate; TG(i-22:0/10:0/22:0); Water

## Description
A triglyceride (TG, triacylglycerol, TAG, or triacylglyceride) is an ester derived from glycerol and three fatty acids. Triglycerides are the main constituents of body fat in humans and other animals, as well as vegetable fat. They are also present in the blood to enable the bidirectional transference of adipose fat and blood glucose from the liver, and are a major component of human skin oils. (Wikipedia) De novo biosynthesis of triglycerides is also known as the phosphatidic acid pathway, and it is mainly associated with the liver and adipose tissue. All membrane-localized enzymes are coloured dark green in the image. First, dihydroxyacetone phosphate (or glycerone phosphate) from glycolysis is used by the cytosolic enzyme glycerol-3-phosphate dehydrogenase [NAD(+)] to synthesize sn-glycerol 3-phosphate. Second, the mitochondrial outer membrane enzyme glycerol-3-phosphate acyltransferase esterifies an acyl-group to the sn-1 position of sn-glycerol 3-phosphate to form 1-acyl-sn-glycerol 3-phosphate (lysophosphatidic acid or LPA). The next three steps are localized to the endoplasmic reticulum membrane. The enzyme 1-acyl-sn-glycerol-3-phosphate acyltransferase converts LPA into phosphatidic acid (1,2-diacyl-sn-glycerol 3-phosphate) by esterifying an acyl-group to the sn-2 position of the glycerol backbone. Next, magnesium-dependent phosphatidate phosphatase catalyzes the conversion of phosphatidic acid into diacylglycerol. Last, the enzyme diacylglycerol O-acyltransferase synthesizes triacylglycerol from diacylglycerol and a fatty acyl-CoA.

## References
PMID 18238778, PMID 21873652, PMID 16214399, PMID 8944226, PMID 24549054, PMID 7772607, PMID 14702039, PMID 17974005